Aquifex aeolicus VF5 (ModelSEED/ProjectNotebooks), a genome-scale metabolic model of Aquifex aeolicus VF5: subsystems with one or two reactions
The model file names no subsystems; reactions are grouped by the subsystem or pathway that their identifiers have in BiGG, VMH, KEGG or MetaCyc, so a group may be only a fragment of its pathway.

1. ATP:lipoate adenylyltransferase, EC 2.7.7.63
   ATP + Lipoate + H+ <-> PPi + Lipoyl-AMP  (cytosol)
   Genes: peg_197 or peg_1349 or peg_1137
Subsystem: Lipoic acid metabolism

1. 6-Amino-2-oxohexanoate cyclation
   2-Oxo-6-aminocaproate -> delta1-Piperideine-2-carboxylate + H2O + H+  (cytosol)
   Genes: none (spontaneous)
2. L-Lysine 2,3-aminomutase, EC 5.4.3.2
   L-Lysine <-> L-beta-Lysine  (cytosol)
   Genes: peg_1134 or peg_336
Subsystem: Lysine degradation

1. L-Aspartate-4-semialdehyde hydro-lyase (adding pyruvate and, EC 4.2.1.52
   Pyruvate + L-Aspartate4-semialdehyde -> Dihydrodipicolinate + 2 H2O + H+  (cytosol)
   Genes: peg_795
Subsystem: L-lysine biosynthesis I

1. UDP-N-acetylglucosamine:undecaprenylphosphate N-acetylglucosamine -1-phosphate transferase, EC 2.7.8.33
   UDP-N-acetylglucosamine + Undecaprenylphosphate <-> Undecaprenyl diphospho N-acetyl-glucosamine + UMP  (cytosol)
   Genes: peg_379
Subsystem: enterobacterial common antigen biosynthesis

1. D-Fructose 6-phosphate:D-glyceraldehyde-3-phosphate glycolaldehyde, EC 2.2.1.1
   D-fructose-6-phosphate + Glyceraldehyde3-phosphate <-> D-Xylulose5-phosphate + D-Erythrose4-phosphate  (cytosol)
   Genes: peg_1223
2. Sedoheptulose 1,7-bisphosphate D-glyceraldehyde-3-phosphate-lyase, EC 4.1.2.-, 4.1.2.13
   Sedoheptulose 1,7-bisphosphate <-> Glycerone-phosphate + D-Erythrose4-phosphate  (cytosol)
   Genes: peg_975
Subsystem: Carbon fixation in photosynthetic organisms

1. 2-Aminoadipate 6-semialdehyde, EC 1.4.1.18
   2-Aminoadipate 6-semialdehyde -> delta1-Piperideine-6-L-carboxylate + H2O + H+  (cytosol)
   Genes: none (spontaneous)
Subsystem: Tropane, piperidine and pyridine alkaloid biosynthesis

1. Farnesyl diphosphate:Isopentenyl diphosphate farnesyl transferase, EC 2.5.1.-
   Isopentenyldiphosphate + Farnesyldiphosphate -> PPi + trans,trans,cis-Geranylgeranyl diphosphate  (cytosol)
   Genes: peg_870
Subsystem: rubber biosynthesis

1. (R)-Lactate:NAD+ oxidoreductase, EC 1.1.1.28
   D-Lactate + NAD <-> Pyruvate + NADH + H+  (cytosol)
   Genes: peg_514
2. ATP:pyruvate,water phosphotransferase, EC 2.7.9.2
   Pyruvate + ATP + H2O -> AMP + Phosphoenolpyruvate + Phosphate + H+  (cytosol)
   Genes: peg_1483
Subsystem: Pyruvate metabolism

1. molybdate transport via ABC system, EC 3.6.3.29, 3.A.1.8.-
   ATP [cytosol] + Molybdate [extracellular space] + H2O [cytosol] -> ADP [cytosol] + Phosphate [cytosol] + Molybdate [cytosol] + H+ [cytosol]
   Genes: peg_1120 and peg_72
Subsystem: molybdenum cofactor biosynthesis

1. 4-Methyl-2-oxopentanoate:NAD+ oxidoreductase, EC 1.2.1.25
   NAD + CoA + 4MOP <-> NADH + CO2 + Isovaleryl-CoA  (cytosol)
   Genes: GAP
Subsystem: L-leucine degradation I

1. L-Aspartate 1-carboxy-lyase, EC 4.1.1.11, 4.1.1.15
   L-Aspartate + H+ -> beta-Alanine + CO2  (cytosol)
   Genes: peg_348
2. (R)-Pantoate:beta-alanine ligase (AMP-forming), EC 6.3.2.1
   beta-Alanine + ATP + Pantoate -> PPi + PAN + AMP  (cytosol)
   Genes: peg_1475
Subsystem: beta-Alanine metabolism

1. ATP:D-tagatose-6-phosphate 1-phosphotransferase, EC 2.7.1.11, 2.7.1.144, 2.7.1.56
   D-Tagatose 6-phosphate + ATP <-> D-Tagatose 1,6-biphosphate + ADP  (cytosol)
   Genes: peg_1186
2. UDPglucose 4-epimerase, EC 5.1.3.2
   UDP-glucose <-> UDP-galactose  (cytosol)
   Genes: peg_742
Subsystem: Galactose metabolism

1. heptosyltransferase I (LPS core synthesis), EC 2.4.-.-
   kdo2-lipid a + ADP-L-glycero-D-manno-heptose <-> ADP + heptosyl-kdo2-lipidA  (cytosol)
   Genes: INITIAL
2. heptosyltransferase II (LPS core synthesis), EC 2.-.-.-
   ADP-L-glycero-D-manno-heptose + heptosyl-kdo2-lipidA <-> heptosyl-heptosyl-kdo2-lipidA + ADP  (cytosol)
   Genes: peg_113
Subsystem: Lipid A-core biosynthesis (E. coli K-12)

1. NADH dehydrogenase (ubiquinone-8 ), EC 1.6.5.2, 1.6.5.3, 1.6.5.9
   NADH + Ubiquinone-8 + H+ -> NAD + Ubiquinol-8  (cytosol)
   Genes: peg_285 or peg_603
2. succinate dehydrogenase (irreversible), EC 1.3.5.1, 1.3.99.1
   Ubiquinone-8 + Succinate <-> Ubiquinol-8 + Fumarate  (cytosol)
   Genes: peg_430 or peg_467 or peg_403
Subsystem: aerobic respiration I (cytochrome c)

1. GGTT, EC 2.5.1.81
   Isopentenyldiphosphate + Geranylgeranyl diphosphate -> PPi + pendp  (cytosol)
   Genes: peg_528 or peg_621
Subsystem: ophiobolin F biosynthesis

1. glycerol-3-phosphate dehydrogenase (ubiquinone-8), EC 1.1.5.3, 1.1.99.5
   Ubiquinone-8 + Glycerol-3-phosphate -> Glycerone-phosphate + Ubiquinol-8  (cytosol)
   Genes: peg_1138
2. glycerol-3-phosphate dehydrogenase (demethylmenaquinone-8), EC 1.1.5.3, 1.1.99.5
   2-Demethylmenaquinone 8 + Glycerol-3-phosphate -> 2-Demethylmenaquinol 8 + Glycerone-phosphate  (cytosol)
   Genes: peg_1138
Subsystem: glycerol-3-phosphate to cytochrome bo oxidase electron transfer

1. dihydoorotic acid dehydrogenase (quinone8), EC 1.3.3.1, 1.3.5.2
   S-Dihydroorotate + Ubiquinone-8 -> Orotate + Ubiquinol-8  (cytosol)
   Genes: peg_908 and peg_36
Subsystem: superpathway of histidine, purine, and pyrimidine biosynthesis

1. L-Alanine racemase, EC 5.1.1.1
   L-Alanine <-> D-Alanine  (cytosol)
   Genes: peg_1268
2. D-AlanineD-Alanine ligase (ADP-forming), EC 6.3.2.4
   2 D-Alanine + ATP -> Ala-Ala + ADP + Phosphate + H+  (cytosol)
   Genes: peg_381
Subsystem: D-Alanine metabolism

1. ATP:glycerol 3-phosphotransferase, EC 2.7.1.30
   ATP + Glycerol <-> ADP + Glycerol-3-phosphate  (cytosol)
   Genes: peg_321
Subsystem: Glycerolipid metabolism

1. D-Glucose-6-phosphate:NADP+ 1-oxoreductase, EC 1.1.1.363, 1.1.1.49
   D-glucose-6-phosphate + NADP <-> 6-phospho-D-glucono-1-5-lactone + NADPH + H+  (cytosol)
   Genes: peg_362
Subsystem: pentose phosphate pathway (oxidative branch) I

1. UTP:alpha-D-glucose-1-phosphate uridylyltransferase, EC 2.7.7.9
   Glucose-1-phosphate + UTP <-> PPi + UDP-glucose  (cytosol)
   Genes: peg_1183
2. UDPglucose:NAD+ oxidoreductase, EC 1.1.1.22
   UDP-glucose + 2 NAD + H2O <-> 2 NADH + UDPglucuronate + 3 H+  (cytosol)
   Genes: peg_17
Subsystem: Pentose and glucuronate interconversions

1. Superoxide:superoxide oxidoreductase, EC 1.15.1.1
   2 O2- -> O2 + H2O2  (cytosol)
   Genes: peg_1050
Subsystem: superoxide radicals degradation

1. membrane alanyl aminopeptidase, EC 3.4.11.1, 3.4.11.2, 3.4.11.23
   Cys-Gly + H2O <-> L-Cysteine + Glycine  (cytosol)
   Genes: peg_1452 or peg_64
Subsystem: Glutathione metabolism

1. stearoyl-glycerol-3-phosphate O-acyltransferase, EC 2.3.1.15
   strcoa + Glycerol-3-phosphate -> 1-octadecanoyl-sn-glycerol 3-phosphate + CoA  (cytosol)
   Genes: peg_480 and peg_764
Subsystem: superpathway of phospholipid biosynthesis I (bacteria)

1. myo-Inositol 1-phosphate phosphahydrolase, EC 3.1.3.25
   H2O + Inositol 1-phosphate -> L-Inositol + Phosphate + H+  (cytosol)
   Genes: peg_1375
2. myo-Inositol 4-phosphate phosphahydrolase, EC 3.1.3.25
   Inositol 4-phosphate + H2O -> L-Inositol + Phosphate + H+  (cytosol)
   Genes: peg_1375
Subsystem: Inositol phosphate metabolism

1. D-Arabinose-5-phosphate ketol-isomerase, EC 5.3.1.13
   D-Arabinose5-phosphate <-> D-Ribulose5-phosphate  (cytosol)
   Genes: GAP
Subsystem: superpathway of (Kdo)2-lipid A biosynthesis

1. GTP 7,8-8,9-dihydrolase, EC 3.5.4.16
   GTP + H2O -> Formate + 7,8-Dihydroneopterin 3'-triphosphate + H+  (cytosol)
   Genes: peg_178
Subsystem: superpathway of chorismate metabolism

1. Succinate:(acceptor) oxidoreductase, EC 1.3.99.1
   FAD + Succinate <-> FADH2 + Fumarate  (cytosol)
   Genes: peg_430 or peg_467 or peg_403
Subsystem: Carbon fixation pathways in prokaryotes

1. L-Phenylalanine:2-oxoglutarate aminotransferase, EC 2.6.1.1, 2.6.1.5, 2.6.1.57
   L-Phenylalanine + 2-Oxoglutarate <-> L-Glutamate + Phenylpyruvate  (cytosol)
   Genes: peg_1441
Subsystem: Phenylalanine metabolism

1. ATP:Sedoheptulose 7-phosphate 1-phosphotransferase, EC 2.7.1.11
   ATP + Sedoheptulose7-phosphate <-> ADP + Sedoheptulose 1,7-bisphosphate  (cytosol)
   Genes: peg_1186
Subsystem: sedoheptulose bisphosphate bypass

1. ATP synthase (four protons for one ATP), EC 3.6.3.14, 7.1.2.2
   ADP [cytosol] + Phosphate [cytosol] + 4 H+ [extracellular space] <-> ATP [cytosol] + H2O [cytosol] + 3 H+ [cytosol]
   Genes: peg_141 and peg_482 and peg_1107 and peg_1106 and peg_1105 and peg_1413 and peg_1412 and peg_478 and peg_139
Subsystem: ATP biosynthesis

1. Pyrophosphate phosphohydrolase, EC 3.6.1.1
   PPi + H2O -> 2 Phosphate + 2 H+  (cytosol)
   Genes: peg_1081
Subsystem: (aminomethyl)phosphonate degradation

1. L-2-amino-3-oxobutanoate decarboxylation (spontaneous)
   L-2-Amino-acetoacetate + H+ -> Aminoacetone + CO2  (cytosol)
   Genes: none (spontaneous)
Subsystem: aminopropanol phosphate biosynthesis II

1. (S)-3-methyl-2-oxopentanoate:NAD+ 2-oxidoreductase, EC 1.2.1.-, 1.2.1.25
   NAD + CoA + 3MOP <-> NADH + 2-Methylbutyryl-CoA + CO2  (cytosol)
   Genes: GAP
Subsystem: L-isoleucine degradation I